Cardiolipin Biosynthesis CL(12:0/a-17:0/i-24:0/a-25:0) (SMP0266965)

Organism: Mus musculus
Category: Metabolite Pathway / Metabolic

Reactions among these elements
1. Dihydroxyacetone phosphate + NADH => Glycerol 3-phosphate + NAD; catalyst: Glycerol-3-phosphate dehydrogenase [NAD(+)], cytoplasmic (Gpd1)
2. Lauroyl-CoA + Glycerol 3-phosphate => Coenzyme A + LysoPA(12:0/0:0); catalyst: Glycerol-3-phosphate acyltransferase (Gpam), glycerol-3-phosphate acyltransferase

Proteins
Glycerol-3-phosphate dehydrogenase [NAD(+)], cytoplasmic (Gpd1, P13707); Glycerol-3-phosphate dehydrogenase [NAD(+)], cytoplasmic (Gpd1, Q5DTS5); 1-Acyl-sn-glycerol-3-phosphate acyltransferase epsilon (Agpat5, Q9D1E8); 1-acyl-sn-glycerol-3-phosphate acyltransferase epsilon (Agpat5, Q8CGN6); Phosphatidate cytidylyltransferase 2 (Cds2, Q99L43); Phosphatidate cytidylyltransferase 2 (Cds2, Q6NSU1); CDP-diacylglycerol--glycerol-3-phosphate 3-phosphatidyltransferase, mitochondrial (Pgs1, Q8BHF7); CDP-diacylglycerol--glycerol-3-phosphate 3-phosphatidyltransferase, mitochondrial (Pgs1, Q8R4R7); Phosphatidylglycerophosphatase and protein-tyrosine phosphatase 1 (Ptpmt1, Q66GT5); Phosphatidylglycerophosphatase and protein-tyrosine phosphatase 1 (Ptpmt1, Q9D622); Glycerol-3-phosphate acyltransferase; Cardiolipin synthase

Genes in the diagram
Gpam, Crls1

Metabolites
Anteisoheptadecanoyl-CoA; CDP-DG(i-24:0/a-25:0); Coenzyme A; Cytidine monophosphate; Cytidine triphosphate; Dihydroxyacetone phosphate; Glycerol 3-phosphate; Hydrogen Ion; Lauroyl-CoA; LysoPA(12:0/0:0); NAD; NADH; PG(16:0/16:0); Phosphate; Pyrophosphate; Water

Summary
Cardiolipin (CL) is an important component of the inner mitochondrial membrane where it constitutes about 20% of the total lipid composition. It is essential for the optimal function of numerous enzymes that are involved in mitochondrial energy metabolism (Wikipedia). Cardiolipin biosynthesis occurs mainly in the mitochondria, but there also exists an alternative synthesis route for CDP-diacylglycerol that takes place in the endoplasmic reticulum. This second route may supplement this pathway. All membrane-localized enzymes are coloured dark green in the image. First, dihydroxyacetone phosphate (or glycerone phosphate) from glycolysis is used by the cytosolic enzyme glycerol-3-phosphate dehydrogenase [NAD(+)] to synthesize sn-glycerol 3-phosphate. Second, the mitochondrial outer membrane enzyme glycerol-3-phosphate acyltransferase esterifies an acyl-group to the sn-1 position of sn-glycerol 3-phosphate to form 1-acyl-sn-glycerol 3-phosphate (lysophosphatidic acid or LPA). Third, the enzyme 1-acyl-sn-glycerol-3-phosphate acyltransferase converts LPA into phosphatidic acid (PA or 1,2-diacyl-sn-glycerol 3-phosphate) by esterifying an acyl-group to the sn-2 position of the glycerol backbone. PA is then transferred to the inner mitochondrial membrane to continue cardiolipin synthesis. Fourth, magnesium-dependent phosphatidate cytidylyltransferase catalyzes the conversion of PA into CDP-diacylglycerol. Fifth, CDP-diacylglycerol--glycerol-3-phosphate 3-phosphatidyltransferase synthesizes phosphatidylglycerophosphate (PGP). Sixth, phosphatidylglycerophosphatase and protein-tyrosine phosphatase dephosphorylates PGP to form phosphatidylglycerol (PG). Last, cardiolipin synthase catalyzes the synthesis of cardiolipin by transferring a phosphatidyl group from a second CDP-diacylglycerol to PG. It requires a divalent metal cation cofactor.

References
PMID 3027100, PMID 3755721, PMID 3015943, PMID 1721057, PMID 16682971, PMID 16141072